Lactobacillus oryzae JCM 18671 (Tjmoutinho/Lactobacillus): Fructose and mannose metabolism
Organism: Secundilactobacillus oryzae JCM 18671
3 reactions and 3 genes.
The model file names no subsystems; reactions are grouped by the subsystem or pathway that their identifiers have in BiGG, VMH, KEGG or MetaCyc, so a group may be only a fragment of its pathway.

reaction | equation | compartment | EC | gene rule | PMID
rxn00780_c: ATP:D-glyceraldehyde 3-phosphotransferase | ATP + D-Glyceraldehyde <-> ADP + H+ + Glyceraldehyde3-phosphate | cytosol | 2.7.1.28 | 1291743_._3_._peg_._702 | -
rxn00627_c: ATP:D-fructose 1-phosphotransferase | ATP + D-Fructose <-> ADP + H+ + D-fructose-1-phosphate | cytosol | 2.7.1.3 | 1291743_._3_._peg_._787 | -
rxn01621_c: L-Rhamnulose-1-phosphate lactaldehyde-lyase | L-Rhamnulose 1-phosphate <-> Glycerone-phosphate + L-Lactaldehyde | cytosol | 4.1.2.19 | 1291743_._3_._peg_._1005 | -

Genes: 1291743_._3_._peg_._702, 1291743_._3_._peg_._787, 1291743_._3_._peg_._1005